One subsystem of AGORA 1.03 Kandleria vitulina DSM 20405, a genome-scale metabolic model of Kandleria vitulina DSM 20405: 11 reactions and 7 genes.

- 5-amino-1-(5-phospho-D-ribosyl)imidazole-4-carboxylate + H+ → 5-amino-1-(5-phospho-D-ribosyl)imidazole + CO2 in the cytosol. 5aizc decarboxylase, encoded by (unknown gene and g.241318.CDS.765) or g.241318.CDS.765.
- Adenosine + H2O + H+ → Inosine + Ammonium in the cytosol. Adenosine Deaminase (EC 3.5.4.4), encoded by g.241318.CDS.276.
- Inosine + phosphate ⇌ Hypoxanthine + alpha-D-Ribose 1-phosphate in the cytosol. Purine-Nucleoside Phosphorylase (Inosine) (EC 2.4.2.1, 2.4.2.15), encoded by g.241318.CDS.1804 or g.241318.CDS.1902.
- Deoxyinosine + phosphate ⇌ 2-Deoxy-D-ribose 1-phosphate + Hypoxanthine in the cytosol. Purine-Nucleoside Phosphorylase (Deoxyinosine) (EC 2.4.2.1, 2.4.2.4), encoded by g.241318.CDS.1804 or g.241318.CDS.1902.
- 2-deoxyadenosine + phosphate ⇌ 2-Deoxy-D-ribose 1-phosphate + Adenine in the cytosol. Purine-Nucleoside Phosphorylase (Deoxyadenosine) (EC 2.4.2.1), encoded by g.241318.CDS.1902 or g.241318.CDS.1804.
- Deoxyguanosine + phosphate ⇌ 2-Deoxy-D-ribose 1-phosphate + Guanine in the cytosol. Purine-Nucleoside Phosphorylase (Deoxyguanosine) (EC 2.4.2.1, 2.4.2.4), encoded by g.241318.CDS.1902 or g.241318.CDS.1804.
- Guanine + H2O + H+ → Ammonium + Xanthine in the cytosol. Guanine Deaminase (EC 3.5.4.3), encoded by g.241318.CDS.276.
- Diphosphate + Xanthosine 5-phosphate ⇌ 5-Phospho-alpha-D-ribose 1-diphosphate + Xanthine in the cytosol. Xanthine phosphoribosyltransferase, reversible, encoded by g.241318.CDS.713 or g.241318.CDS.580.
- Guanosine + phosphate ⇌ Guanine + alpha-D-Ribose 1-phosphate in the cytosol. Purine-Nucleoside Phosphorylase (Guanosine) (EC 2.4.2.1, 2.4.2.15), encoded by g.241318.CDS.1902 or g.241318.CDS.1804.
- Adenosine + H2O → Adenine + D-ribose in the cytosol. adenosine hydrolase (EC 3.2.2.1, 3.2.2.7, 3.2.2.8), encoded by g.241318.CDS.1007.
- H2O + IMP → Inosine + phosphate in the cytosol. 5-Nucleotidase (IMP) (EC 3.1.3.5, 3.1.3.99), no gene assigned.

Genes: g.241318.CDS.765, g.241318.CDS.276, g.241318.CDS.1007, g.241318.CDS.1902, g.241318.CDS.1804, g.241318.CDS.713, g.241318.CDS.580

Subsystem: Purine catabolism